One subsystem of Gut microbiome atlas model msp_0223, a genome-scale metabolic model of [Clostridium] sp. L2-50 (metagenomic species pangenome msp_0223): 3 reactions.
The model file names no subsystems; reactions are grouped by the subsystem or pathway that their identifiers have in BiGG, VMH, KEGG or MetaCyc, so a group may be only a fragment of its pathway.

1. Acetyl-CoA:orthophosphate acetyltransferase, EC 2.3.1.8
   Phosphate + Acetyl-CoA + H+ <=> CoA + Acetylphosphate  (cytosol)

2. ATP:acetate phosphotransferase, EC 2.7.2.1, 2.7.2.15
   ADP + Acetylphosphate => ATP + Acetate + H+  (cytosol)

3. rxn01758
   H2O + NAD + 3-Sulfinoalanine => NADH + H+ + L-Cysteate  (cytosol)

Subsystem: Taurine and hypotaurine metabolism